Pathway: Biosynthesis of nucleotide sugars - Companilactobacillus allii
KEGG pathway lalw01250
Organism: Companilactobacillus allii (Prokaryotes > Bacteria > Bacilli > Companilactobacillus)
Genes are placed on KEGG's reference pathway by orthology. The organism may not use every step.
Only part of this genome's gene assignments is listed here.
Class: Pathway map

[UDP-Gal biosynthesis, Gal => UDP-Gal (module M00554, complete in this genome)]
1. alpha-D-Galactose => alpha-D-Galactose 1-phosphate. ATP + alpha-D-Galactose <=> ADP + alpha-D-Galactose 1-phosphate (R01092, EC 2.7.1.6). Catalysed by galactokinase: BTM29_06435.
2. alpha-D-Galactose 1-phosphate => UDP-alpha-D-galactose. UDP-glucose + alpha-D-Galactose 1-phosphate <=> D-Glucose 1-phosphate + UDP-alpha-D-galactose (R00955, EC 2.7.7.12). Catalysed by UDPglucose--hexose-1-phosphate uridylyltransferase: BTM29_06430.

[Further reactions]
  UDP-N-acetyl-3-(1-carboxyvinyl)-D-glucosamine => UDP-N-acetylmuramate. UDP-N-acetylmuramate + NAD+ <=> UDP-N-acetyl-3-(1-carboxyvinyl)-D-glucosamine + NADH + H+ (R03191, EC 1.3.1.98). Catalysed by UDP-N-acetylmuramate dehydrogenase: BTM29_07290.
  UDP-N-acetyl-3-(1-carboxyvinyl)-D-glucosamine => UDP-N-acetylmuramate. UDP-N-acetylmuramate + NADP+ <=> UDP-N-acetyl-3-(1-carboxyvinyl)-D-glucosamine + NADPH + H+ (R03192, EC 1.3.1.98). Catalysed by UDP-N-acetylmuramate dehydrogenase: BTM29_07290.
  dTDP-4-oxo-6-deoxy-D-glucose <=> dTDP-4-dehydro-beta-L-rhamnose (R06514, EC 5.1.3.13). Catalysed by dTDP-4-dehydrorhamnose 3,5-epimerase: BTM29_05050.
  alpha-D-Glucose => alpha-D-Glucose 6-phosphate. ATP + alpha-D-Glucose <=> ADP + alpha-D-Glucose 6-phosphate (R01786, EC 2.7.1.2). Catalysed by glucokinase: BTM29_08365.
  UDP-glucose <=> UDP-alpha-D-galactose (R00291, EC 5.1.3.2). Catalysed by UDP-glucose 4-epimerase: BTM29_09000.
  D-Glucose 1-phosphate => ADP-glucose. ATP + D-Glucose 1-phosphate <=> Diphosphate + ADP-glucose (R00948, EC 2.7.7.27). Catalysed by glucose-1-phosphate adenylyltransferase: BTM29_03655.
  alpha-D-Glucose 6-phosphate <=> D-Fructose 6-phosphate (R13199, EC 5.3.1.9). Catalysed by glucose-6-phosphate isomerase: pgi (BTM29_12150).
  D-Fructose => D-Fructose 6-phosphate. ATP + D-Fructose <=> ADP + D-Fructose 6-phosphate (R00760, EC 2.7.1.4). Catalysed by fructokinase: BTM29_02545.

[Modules complete in this genome]
  UDP-Glc biosynthesis, Glc => UDP-Glc (M00549)
  UDP-Gal biosynthesis, Gal => UDP-Gal (M00554)
  dTDP-L-Rha biosynthesis, Glc-1P => dTDP-L-Rha (M00793)
  UDP-MurNAc biosynthesis, Fru-6P => UDP-MurNAc (M00995)
  UDP-Galf biosynthesis, UDP-Glc => UDP-Galf (M01004)
